MetaCyc:NAD(P)/NADPH interconversion in an organism or community that the file does not name
Subsystem of Model Exported from COBRA Toolbox (emilpaulitz/PCM), a genome-scale metabolic model of an organism or community that the file does not name. It holds 5 reactions and 1 gene.

1. NAD kinase (NADK_h), EC 2.7.1.23
   Adenosine 5-triphosphate + NAD+ + 0.0649822 prot_G00223 → NADP+ + Adenosine 5-diphosphate + H+, proton  (chloroplast)
   Genes: ATJea_1G30010

2. ATP:NADH 2'-phosphotransferase (R00105), EC 2.7.1.86
   Adenosine 5-triphosphate + NADH + 0.448082 prot_standard → NADPH + Adenosine 5-diphosphate + H+, proton  (chloroplast)
   Note: Evidence and GPR from Uniprot or BRENDA

3. NADPH:NAD+ oxidoreductase (R00112), EC 1.6.1.1, 1.6.1.2, 1.6.1.3
   NADPH + NAD+ + 0.448082 prot_standard → NADH + NADP+  (chloroplast)

4. NADPH:NAD+ oxidoreductase (reversible) (R00112_REV), EC 1.6.1.1, 1.6.1.2, 1.6.1.3
   NADH + NADP+ + 0.448082 prot_standard → NADPH + NAD+  (chloroplast)

5. NADP+ 2'-phosphohydrolase (R00118), EC 3.1.3.108
   H2O, water + NADP+ + 0.448082 prot_standard → Orthophosphate + NAD+  (chloroplast)
   Note: Evidence and GPR from Uniprot or BRENDA